One subsystem of 193567.3 (emmamglass/PATHGENN), a genome-scale metabolic model of Streptococcus pyogenes SSI-1: 3 reactions and 4 genes.
The model file names no subsystems; reactions are grouped by the subsystem or pathway that their identifiers have in BiGG, VMH, KEGG or MetaCyc, so a group may be only a fragment of its pathway.
Identifiers like spg:SpyM3_1382 are KEGG genes, often of other species, which seem to stand in for this genome's matching genes.

reaction | equation | compartment | EC | gene rule | PMID
3-Hydroxybutanoate:Nad+ Oxidoreductase, Glyoxysome | (R)-3-Hydroxybutanoate + NAD <-> NADH + H+ + Acetoacetate | cytosol | 1.1.1.30 | spg:SpyM3_1382 or spg:SpyM3_1381 | -
Succinyl-Coa:Acetoacetate Coa-Transferase | Succinyl-CoA + Acetoacetate <-> Succinate + Acetoacetyl-CoA | cytosol | 2.8.3.5 | bfv:C628_06315 | -
Hydroxymethylglutaryl Coa Synthase, Mitochondrial | H2O + Acetyl-CoA + Acetoacetyl-CoA -> HMG-CoA + CoA + H+ | cytosol | 2.3.3.10, 4.1.3.5 | spg:SpyM3_0600 | -

Subsystem: Synthesis and degradation of ketone bodies